Triacylglycerol Metabolism TG(12:0/14:0/29:0) (SMP0006990, PW007848)

Organism: Saccharomyces cerevisiae
Category: Metabolic

Description:
A triglyceride (TG, triacylglycerol, TAG, or triacylglyceride) is an ester derived from glycerol and three fatty acids. The biosynthesis of triacylglycerol is localized to the endoplasmic reticulum membrane and starts with glycerol 3-phosphate reacting with acyl-CoA through a glycerol-3-phosphate O-acyltransferase resulting in the release of lysophosphatidic acid (LPA). This, in turn, reacts with an acyl-CoA through a lipase complex resulting in the release of CoA and phosphatidic acid. Phosphatidic acid reacts with water through a phosphatidic acid phosphohydrolase 1 resulting in the release of a phosphate and a diacylglycerol. This reaction can be reversed through a CTP-dependent diacylglycerol kinase. The diacylglycerol reacts in the endoplasmic reticulum with an acyl-CoA through a diacylglycerol O-acyltransferase resulting in the release of coenzyme A and a triacylglycerol. Triacylglycerol metabolism begins with a reaction with water through lipase resulting in the release of a fatty acid, hydrogen ion, and a diacylglycerol. Diacylglycerol then reacts with a lipase 3 resulting in the release of a fatty acid and a monoacylglycerol. Monoacylglycerol reacts with monoglyceride lipase resulting in the release of a fatty acid in glycerol.

Proteins:
Lipase 3 (TGL3, P40308); Lipase 2 (TGL2, P54857); Lipase 5 (TGL5, Q12043); Lipase 4 (TGL4, P36165); Diacylglycerol O-acyltransferase 1 (DGA1, Q08650); Sterol esterase TGL1 (TGL1, P34163); Monoglyceride lipase (YJU3, P28321); Glycerol-3-phosphate O-acyltransferase 2 (GPT2, P36148); Glycerol-3-phosphate O-acyltransferase 1 (SCT1, P32784); acyl-CoA:lyso-phospholipid acyltransferase (ALE1, Q08548); Probable 1-acyl-sn-glycerol-3-phosphate acyltransferase (SLC1, P33333); Lysophosphatidic acid:oleoyl-CoA acyltransferase 1 (LOA1, Q06508); glycerol-3-phosphate O-acyltransferase / dihydroxyacetone phosphate acyltransferase (GPT2, P36148); CTP-dependent diacylglycerol kinase 1 (DGK1, Q12382); Phosphatidic acid phosphohydrolase 1 (PAH1, P32567)

Metabolites:
CDP; Coenzyme A; Cytidine triphosphate; DG(12:0/14:0/0:0); Fatty Acid; Glycerol; Glycerol 3-phosphate; Hydrogen Ion; LPA(12:0/0:0); MG(29:0/0:0/0:0); PA(12:0/14:0); Palmitic acid; Phosphate; TG(12:0/14:0/29:0); Water; long-chain fatty acyl-CoA

Steps:
1. long-chain fatty acyl-CoA + Glycerol 3-phosphate => Coenzyme A + LPA(12:0/0:0); catalyst: glycerol-3-phosphate O-acyltransferase / dihydroxyacetone phosphate acyltransferase (GPT2); EC 2.3.1.15,2.3.1.42
2. long-chain fatty acyl-CoA + LPA(12:0/0:0) => Coenzyme A + PA(12:0/14:0); catalyst: oleoyl-CoA: lysophosphatidate acyltransferase (LOA1, ALE1, TGL4, SLC1, TGL5); EC 2.3.1.23,2.3.1.51
3. Water + PA(12:0/14:0) => DG(12:0/14:0/0:0) + Phosphate; catalyst: Phosphatidic acid phosphohydrolase 1 (PAH1); EC 3.1.3.4
4. DG(12:0/14:0/0:0) + Water => Palmitic acid + MG(29:0/0:0/0:0) + Hydrogen Ion; catalyst: Lipase 3 (TGL3); EC 3.1.1.3
5. DG(12:0/14:0/0:0) + MG(29:0/0:0/0:0) => TG(12:0/14:0/29:0)
6. Water + TG(12:0/14:0/29:0) => DG(12:0/14:0/0:0) + Hydrogen Ion + Fatty Acid; catalyst: triacylglycerol lipase complex (TGL3, TGL4, TGL5, TGL1, TGL2); EC 3.1.1.13
7. DG(12:0/14:0/0:0) + long-chain fatty acyl-CoA => Coenzyme A + TG(12:0/14:0/29:0); catalyst: Diacylglycerol O-acyltransferase 1 (DGA1); EC 2.3.1.20,2.3.1.22
8. DG(12:0/14:0/0:0) + Cytidine triphosphate => CDP + Hydrogen Ion + PA(12:0/14:0); catalyst: CTP-dependent diacylglycerol kinase 1 (DGK1); EC 2.7.1.174
9. Water + MG(29:0/0:0/0:0) => Glycerol + Palmitic acid + Hydrogen Ion; catalyst: Monoglyceride lipase (YJU3); EC 3.1.1.23
10. long-chain fatty acyl-CoA + Glycerol 3-phosphate => Coenzyme A + LPA(12:0/0:0); catalyst: Glycerol-3-phosphate O-acyltransferase (GPT2, SCT1); EC 2.3.1.15,2.3.1.42

References:
PMID 10515935, PMID 16916618, PMID 16267052, PMID 22345606